EMBL GEMs Variovorax paradoxus EPS: Methionine Metabolism
Organism: Variovorax paradoxus EPS
15 reactions and 19 genes.
The model file names no subsystems; reactions are grouped by the subsystem or pathway that their identifiers have in BiGG, VMH, KEGG or MetaCyc, so a group may be only a fragment of its pathway.

- S-Adenosyl-L-homocysteine + H2O <=> Adenosine + L-Homocysteine in the cytosol. Adenosylhomocysteinase (EC 3.3.1.1), encoded by WP_013543670.1.
- 5-Methyltetrahydrofolate + L-Homocysteine => H+ + L-Methionine + 5,6,7,8-Tetrahydrofolate in the cytosol. Methionine synthase (EC 2.1.1.13), encoded by WP_013538669.1 or WP_013540365.1 or WP_013540833.1.
- ATP + H2O + L-Methionine => S-Adenosyl-L-methionine + Phosphate + Diphosphate in the cytosol. Methionine adenosyltransferase (EC 2.5.1.6), encoded by WP_013539673.1.
- Hydrogen peroxide + L-Methionine => H2O + L-Methionine Sulfoxide in the cytosol. Methionine oxidation (spontaneous), spontaneous (no gene).
- L-Methionine Sulfoxide + Reduced thioredoxin => H2O + L-Methionine + Oxidized thioredoxin in the cytosol. L-methionine-S-oxide reductase (EC 1.8.4.14), encoded by WP_013542675.1 or (WP_013540271.1 and WP_013541084.1) or (WP_013540933.1 and WP_013541084.1).
- Hydrogen peroxide + L-Methionine => H2O + L-methionine-R-sulfoxide in the cytosol. Methionine oxidation 2 (spontaneous), spontaneous (no gene).
- L-methionine-R-sulfoxide + Reduced thioredoxin => H2O + L-Methionine + Oxidized thioredoxin in the cytosol. L-methionine-R-sulfoxide reductase (EC 1.8.4.14), encoded by WP_013542675.1 or (WP_013540271.1 and WP_013541611.1) or (WP_013540933.1 and WP_013541611.1).
- 5-Methyltetrahydrofolate + L-Homocysteine => L-Methionine + 5,6,7,8-Tetrahydrofolate in the cytosol. METS (EC 2.1.1.13), encoded by WP_013538669.1 or WP_013540365.1 or WP_013540833.1.
- S-Adenosyl-L-homocysteine + H2O => Adenine + S-Ribosyl-L-homocysteine in the cytosol. S-adenosylhomocysteine nucleosidase (EC 3.2.2.9), encoded by WP_013538894.1 or WP_013541663.1.
- Acetyl-CoA + L-Homoserine <=> CoA + O Acetyl L homoserine in the cytosol. Homoserine O trans acetylase (EC 2.3.1.31), encoded by WP_013540275.1 or WP_013540382.1 or (WP_013544352.1 and WP_013544353.1).
- Hydrogen sulfide + O Acetyl L homoserine => Acetate + H+ + L-Homocysteine in the cytosol. O acetylhomoserine  thiol  lyase (EC 2.5.1.49), encoded by WP_013540275.1 or WP_013541104.1.
- L-Homoserine + Succinyl-CoA => CoA + O-Succinyl-L-homoserine in the cytosol. Homoserine O-succinyltransferase (EC 2.3.1.46), no gene assigned.
- L-Cysteine + O-Succinyl-L-homoserine => L-Cystathionine + H+ + Succinate in the cytosol. O-succinylhomoserine lyase (L-cysteine) (EC 2.5.1.48), encoded by WP_013540275.1.
- L-Cystathionine + H2O => L-Homocysteine + Ammonium + Pyruvate in the cytosol. Cystathionine b-lyase (EC 4.4.1.8), encoded by WP_013540275.1 or WP_013542098.1 or WP_013542985.1.
- Hydrogen sulfide + O-Succinyl-L-homoserine => H+ + L-Homocysteine + Succinate in the cytosol. O-succinylhomoserine lyase (H2S) (EC 2.5.1.48), encoded by WP_013540275.1.